Lactobacillus aviarius strain UMNLAv11 (Tjmoutinho/Lactobacillus): Nicotinate and nicotinamide metabolism
Organism: Ligilactobacillus aviarius
7 reactions and 6 genes.
The model file names no subsystems; reactions are grouped by the subsystem or pathway that their identifiers have in BiGG, VMH, KEGG or MetaCyc, so a group may be only a fragment of its pathway.

reaction | equation | compartment | EC | gene rule | PMID
rxn01671_c: ATP:N-ribosylnicotinamide 5'-phosphotransferase | ATP + N-Ribosylnicotinamide <=> ADP + H+ + Nicotinamide ribonucleotide | cytosol | 2.7.1.22 | 1606__SBML_DOT;SBML_DOT__peg_._1338 | -
rxn00105_c: ATP:nicotinamide-nucleotide adenylyltransferase | ATP + Nicotinamide ribonucleotide <=> NAD + PPi | cytosol | 2.7.7.1, 2.7.7.18 | 1606__SBML_DOT;SBML_DOT__peg_._1431 | -
rxn00077_c: ATP:NAD+ 2'-phosphotransferase | ATP + NAD <=> NADP + ADP + H+ | cytosol | 2.7.1.23 | 1606__SBML_DOT;SBML_DOT__peg_._847 | -
rxn02402_c: Nicotinate-nucleotide:pyrophosphate phosphoribosyltransferase (carboxylating) | H+ + PRPP + Quinolinate => CO2 + PPi + Nicotinate ribonucleotide | cytosol | 2.4.2.19 | 1606__SBML_DOT;SBML_DOT__peg_._70 | -
rxn02155_c: ATP:nicotinamide-nucleotide adenylyltransferase | ATP + Nicotinate ribonucleotide <=> PPi + Deamido-NAD | cytosol | 2.7.7.1, 2.7.7.18 | 1606__SBML_DOT;SBML_DOT__peg_._1431 or 1606__SBML_DOT;SBML_DOT__peg_._1431 | -
rxn00138_c: deamido-NAD+:ammonia ligase (AMP-forming) | ATP + NH3 + Deamido-NAD => NAD + PPi + AMP + 2 H+ | cytosol | 6.3.1.5, 6.3.5.1 | 1606__SBML_DOT;SBML_DOT__peg_._447 | -
rxn01265_c: Nicotinate D-ribonucleotide:diphosphate phosphoribosyltransferase | PPi + Nicotinate ribonucleotide <=> PRPP + Niacin | cytosol | 2.4.2.11 | 1606__SBML_DOT;SBML_DOT__peg_._446 | -